One subsystem of EMBL GEMs Rudanella lutea DSM 19387, a genome-scale metabolic model of Rudanella lutea DSM 19387: 3 reactions and 3 genes.
The model file names no subsystems; reactions are grouped by the subsystem or pathway that their identifiers have in BiGG, VMH, KEGG or MetaCyc, so a group may be only a fragment of its pathway.

1. Adenosine 5'-phosphosulfate reductase;, EC 1.8.4.10
   Adenosine 5'-phosphosulfate + Reduced thioredoxin -> AMP + 2 H+ + Sulfite + Oxidized thioredoxin  (cytosol)
   Genes: WP_019987714.1

2. Sulfite reductase (NADPH2), EC 1.8.1.2
   5 H+ + 3 NADPH + Sulfite -> 3 H2O + Hydrogen sulfide + 3 NADP+  (cytosol)
   Genes: WP_019987720.1 and WP_083940667.1

3. Thiosulfate Reductase, EC 2.8.1.3
   2 Reduced glutathione + Thiosulfate <-> Oxidized glutathione + Hydrogen sulfide + Sulfite  (cytosol)

Subsystem: Sulfur metabolism